One subsystem of CG (cumbof/muODE), a genome-scale metabolic model of an organism or community that the file does not name: 42 reactions and 4 genes.

1. ATP:D-glucose 6-phosphotransferase, EC 2.7.1.1, 2.7.1.2
   D-Glucose + ATP -> H+ + ADP + D-glucose-6-phosphate  (cytosol)
   Genes: CP102272_1_447
   KEGG R00299; MetaNetX MNXR100612

2. alpha-D-Glucose 1-phosphate 1,6-phosphomutase, EC 5.4.2.2
   Glucose-1-phosphate <-> D-glucose-6-phosphate  (cytosol)
   Genes: CP102272_1_4811 or CP102272_1_4880
   KEGG R08639; MetaNetX MNXR102548

3. ITP:D-glucose 6-phosphotransferase, EC 2.7.1.1, 2.7.1.2
   D-Glucose + ITP -> H+ + D-glucose-6-phosphate + IDP  (cytosol)
   Genes: CP102272_1_447
   KEGG R00725; MetaNetX MNXR105324

4. ATP:D-fructose 6-phosphotransferase, EC 2.7.1.4
   ATP + D-Fructose -> H+ + ADP + D-fructose-6-phosphate  (cytosol)
   Genes: CP102272_1_447
   KEGG R00760; MetaNetX MNXR106668

5. ITP:D-fructose 6-phosphotransferase, EC 2.7.1.1, 2.7.1.2
   ITP + D-Fructose -> H+ + IDP + D-fructose-6-phosphate  (cytosol)
   Genes: CP102272_1_447
   KEGG R00876; MetaNetX MNXR106729

6. D-Ribose 1,5-phosphomutase, EC 5.4.2.7
   Ribose 1-phosphate <-> ribose-5-phosphate  (cytosol)
   Genes: CP102272_1_1516 or CP102272_1_4811 or CP102272_1_4880
   MetaNetX MNXR106810

7. dATP:D-glucose 6-phosphotransferase, EC 2.7.1.1, 2.7.1.2
   D-Glucose + dATP -> H+ + D-glucose-6-phosphate + dADP  (cytosol)
   Genes: CP102272_1_447
   KEGG R01139; MetaNetX MNXR105325

8. dATP:D-fructose 6-phosphotransferase, EC 2.7.1.1, 2.7.1.2
   D-Fructose + dATP -> H+ + D-fructose-6-phosphate + dADP  (cytosol)
   Genes: CP102272_1_447
   KEGG R01140; MetaNetX MNXR106836

9. ATP:D-mannose 6-phosphotransferase, EC 2.7.1.1, 2.7.1.2
   ATP + D-Mannose -> H+ + ADP + D-mannose-6-phosphate  (cytosol)
   Genes: CP102272_1_447
   KEGG R01326; MetaNetX MNXR95795

10. ITP:D-mannose 6-phosphotransferase, EC 2.7.1.1, 2.7.1.2
   ITP + D-Mannose -> H+ + IDP + D-mannose-6-phosphate  (cytosol)
   Genes: CP102272_1_447
   KEGG R01327; MetaNetX MNXR105328

11. dATP:D-mannose 6-phosphotransferase, EC 2.7.1.1, 2.7.1.2
   dATP + D-Mannose -> H+ + D-mannose-6-phosphate + dADP  (cytosol)
   Genes: CP102272_1_447
   KEGG R01330; MetaNetX MNXR105329

12. ATP:beta-D-glucose 6-phosphotransferase, EC 2.7.1.1, 2.7.1.2
   beta-D-Glucose + ATP -> H+ + ADP + beta-D-Glucose 6-phosphate  (cytosol)
   Genes: CP102272_1_447
   KEGG R01600; MetaNetX MNXR107081

13. alpha-D-glucose 1,6-phosphomutase, EC 5.4.2.2
   Glucose-1-phosphate <-> beta-D-Glucose 6-phosphate  (cytosol)
   Genes: CP102272_1_4811 or CP102272_1_4880

14. ATP:D-glucosamine 6-phosphotransferase, EC 2.7.1.1, 2.7.1.2
   ATP + GLUM -> H+ + ADP + D-Glucosamine phosphate  (cytosol)
   Genes: CP102272_1_447
   KEGG R01961; MetaNetX MNXR100613

15. ITP:D-glucosamine 6-phosphotransferase, EC 2.7.1.1, 2.7.1.2
   ITP + GLUM -> H+ + IDP + D-Glucosamine phosphate  (cytosol)
   Genes: CP102272_1_447
   KEGG R01964; MetaNetX MNXR105330

16. dATP:D-glucosamine 6-phosphotransferase, EC 2.7.1.1, 2.7.1.2
   dATP + GLUM -> H+ + D-Glucosamine phosphate + dADP  (cytosol)
   Genes: CP102272_1_447
   KEGG R01965; MetaNetX MNXR105331

17. ATP:D-hexose 6-phosphotransferase, EC 2.7.1.1, 2.7.1.2
   ATP + D-Hexose -> ADP + D-Hexose 6-phosphate  (cytosol)
   Genes: CP102272_1_447
   KEGG R02848; MetaNetX MNXR107773

18. ITP:D-hexose 6-phosphotransferase, EC 2.7.1.1, 2.7.1.2
   ITP + D-Hexose -> IDP + D-Hexose 6-phosphate  (cytosol)
   Genes: CP102272_1_447
   KEGG R02849; MetaNetX MNXR107774

19. dATP:D-hexose 6-phosphotransferase, EC 2.7.1.1, 2.7.1.2
   dATP + D-Hexose -> dADP + D-Hexose 6-phosphate  (cytosol)
   Genes: CP102272_1_447
   KEGG R02850; MetaNetX MNXR107775

20. ATP:D-hexose 6-phosphotransferase, EC 2.7.1.1, 2.7.1.2
   ATP + Sorbitol -> H+ + ADP + Sorbitol 6-phosphate  (cytosol)
   Genes: CP102272_1_447
   KEGG R02865; MetaNetX MNXR107786

21. ITP:D-hexose 6-phosphotransferase, EC 2.7.1.1, 2.7.1.2
   ITP + Sorbitol -> H+ + IDP + Sorbitol 6-phosphate  (cytosol)
   Genes: CP102272_1_447
   KEGG R02867; MetaNetX MNXR107788

22. dATP:D-hexose 6-phosphotransferase, EC 2.7.1.1, 2.7.1.2
   Sorbitol + dATP -> H+ + dADP + Sorbitol 6-phosphate  (cytosol)
   Genes: CP102272_1_447
   KEGG R02868; MetaNetX MNXR107789

23. alpha-D-Hexose 1-phosphate 1,6-phosphomutase, EC 5.4.2.2
   alpha-D-Hexose 1-phosphate <-> alpha-D-Hexose 6-phosphate  (cytosol)
   Genes: CP102272_1_4811 or CP102272_1_4880
   KEGG R03319; MetaNetX MNXR108091

24. ITP:D-glucose 6-phosphotransferase, EC 2.7.1.1, 2.7.1.2
   ITP + ALPHA-D-GLUCOSE -> H+ + IDP + 6-O-phosphonato-alpha-D-glucopyranose  (cytosol)
   Genes: CP102272_1_447

25. ITP:D-glucose 6-phosphotransferase, EC 2.7.1.1, 2.7.1.2
   beta-D-Glucose + ITP -> H+ + IDP + beta-D-Glucose 6-phosphate  (cytosol)
   Genes: CP102272_1_447

26. ATP:D-fructose 6-phosphotransferase, EC 2.7.1.4
   ATP + D-Fructose -> H+ + ADP + 6-O-phosphonato-beta-D-fructofuranose  (cytosol)
   Genes: CP102272_1_447

27. ITP:D-fructose 6-phosphotransferase, EC 2.7.1.1, 2.7.1.2
   ITP + D-Fructose -> H+ + IDP + 6-O-phosphonato-beta-D-fructofuranose  (cytosol)
   Genes: CP102272_1_447

28. D-Ribose 1,5-phosphomutase, EC 5.4.2.7
   Ribose 1-phosphate <-> alpha-D-Ribose 5-phosphate  (cytosol)
   Genes: CP102272_1_1516 or CP102272_1_4811 or CP102272_1_4880

29. dATP:D-glucose 6-phosphotransferase, EC 2.7.1.1, 2.7.1.2
   dATP + ALPHA-D-GLUCOSE -> H+ + dADP + 6-O-phosphonato-alpha-D-glucopyranose  (cytosol)
   Genes: CP102272_1_447

30. dATP:D-glucose 6-phosphotransferase, EC 2.7.1.1, 2.7.1.2
   beta-D-Glucose + dATP -> H+ + dADP + beta-D-Glucose 6-phosphate  (cytosol)
   Genes: CP102272_1_447

31. dATP:D-fructose 6-phosphotransferase, EC 2.7.1.1, 2.7.1.2
   D-Fructose + dATP -> H+ + dADP + 6-O-phosphonato-beta-D-fructofuranose  (cytosol)
   Genes: CP102272_1_447

32. ATP:D-mannose 6-phosphotransferase, EC 2.7.1.1, 2.7.1.2
   ATP + ALPHA-D-MANNOSE -> H+ + ADP + D-mannose-6-phosphate  (cytosol)
   Genes: CP102272_1_447

33. ATP:D-mannose 6-phosphotransferase, EC 2.7.1.1, 2.7.1.2
   ATP + beta-D-Mannose -> H+ + ADP + D-mannose-6-phosphate  (cytosol)
   Genes: CP102272_1_447

34. ITP:D-mannose 6-phosphotransferase, EC 2.7.1.1, 2.7.1.2
   ITP + ALPHA-D-MANNOSE -> H+ + IDP + D-mannose-6-phosphate  (cytosol)
   Genes: CP102272_1_447

35. ITP:D-mannose 6-phosphotransferase, EC 2.7.1.1, 2.7.1.2
   ITP + beta-D-Mannose -> H+ + IDP + D-mannose-6-phosphate  (cytosol)
   Genes: CP102272_1_447

36. dATP:D-mannose 6-phosphotransferase, EC 2.7.1.1, 2.7.1.2
   dATP + ALPHA-D-MANNOSE -> H+ + D-mannose-6-phosphate + dADP  (cytosol)
   Genes: CP102272_1_447

37. dATP:D-mannose 6-phosphotransferase, EC 2.7.1.1, 2.7.1.2
   dATP + beta-D-Mannose -> H+ + D-mannose-6-phosphate + dADP  (cytosol)
   Genes: CP102272_1_447

38. ATP:alpha-D-glucose 6-phosphotransferase, EC 2.7.1.1, 2.7.1.2
   ATP + ALPHA-D-GLUCOSE -> H+ + ADP + 6-O-phosphonato-alpha-D-glucopyranose  (cytosol)
   Genes: CP102272_1_447

39. ATP:D-glucosamine 6-phosphotransferase, EC 2.7.1.1, 2.7.1.2
   ATP + beta-D-Glucosamine -> H+ + ADP + D-Glucosamine phosphate  (cytosol)
   Genes: CP102272_1_447

40. ITP:D-glucosamine 6-phosphotransferase, EC 2.7.1.1, 2.7.1.2
   ITP + beta-D-Glucosamine -> H+ + IDP + D-Glucosamine phosphate  (cytosol)
   Genes: CP102272_1_447

41. dATP:D-glucosamine 6-phosphotransferase, EC 2.7.1.1, 2.7.1.2
   dATP + beta-D-Glucosamine -> H+ + D-Glucosamine phosphate + dADP  (cytosol)
   Genes: CP102272_1_447

42. ATP:D-fructose 6-phosphotransferase, EC 2.7.1.4
   ATP + FRUCTOSE -> H+ + ADP + 6-O-phosphonato-beta-D-fructofuranose  (cytosol)
   Genes: CP102272_1_447

Genes: CP102272_1_447, CP102272_1_4811, CP102272_1_4880, CP102272_1_1516

Subsystem: GDP-glucose biosynthesis